Viral life cycle - HIV-1 - Polynucleobacter sp. SHI8
KEGG pathway poln03250
Organism: Polynucleobacter sp. SHI8 (Prokaryotes > Bacteria > Betaproteobacteria > Polynucleobacter)
Derived from the reference map by orthology, which does not show that the pathway is active here.
Only part of this genome's gene assignments is listed here.
Class: Genetic Information Processing > Information processing in viruses

Genes
* ppiA (PSHI8_10380): peptidyl-prolyl cis-trans isomerase A (cyclophilin A) [K03767; EC 5.2.1.8]
